L-phenylalanine degradation II (anaerobic) in an organism or community that the file does not name
Subsystem of GCA_003315195.1 (dienerlab/2026_strain_course), a genome-scale metabolic model of an organism or community that the file does not name. It holds 12 reactions and 4 genes.

1. Phenylacetaldehyde:NAD+ oxidoreductase, EC 1.2.1.39
   H2O + NAD + alpha-Tolualdehyde ⇌ H+ + NADH + PACT  (cytosol)
   Genes: QNRV01000001_1_62 or QNRV01000014_1_13 or QNRV01000023_1_28

2. L-Aspartate:2-oxoglutarate aminotransferase, EC 2.6.1.1, 2.6.1.57, 2.6.1.27
   2-Oxoglutarate + L-Aspartate ⇌ L-Glutamate + Oxaloacetate  (cytosol)
   Genes: QNRV01000001_1_105

3. L-Tryptophan:2-oxoglutarate aminotransferase, EC 2.6.1.1, 2.6.1.57, 2.6.1.27
   2-Oxoglutarate + L-Tryptophan ⇌ L-Glutamate + Indolepyruvate  (cytosol)
   Genes: QNRV01000001_1_105

4. L-Phenylalanine:2-oxoglutarate aminotransferase, EC 2.6.1.1, 2.6.1.57, 2.6.1.27
   2-Oxoglutarate + L-Phenylalanine ⇌ L-Glutamate + Phenylpyruvate  (cytosol)
   Genes: QNRV01000001_1_105

5. L-Tyrosine:2-oxoglutarate aminotransferase, EC 2.6.1.1, 2.6.1.57, 2.6.1.27
   2-Oxoglutarate + L-Tyrosine ⇌ L-Glutamate + p-hydroxyphenylpyruvate  (cytosol)
   Genes: QNRV01000001_1_105

6. L-Cysteine:2-oxoglutarate aminotransferase, EC 2.6.1.1, 2.6.1.57, 2.6.1.27
   2-Oxoglutarate + L-Cysteine ⇌ L-Glutamate + Mercaptopyruvate  (cytosol)
   Genes: QNRV01000001_1_105

7. L-Cysteate:2-oxoglutarate aminotransferase, EC 2.6.1.1, 2.6.1.57, 2.6.1.27
   2-Oxoglutarate + L-Cysteate ⇌ L-Glutamate + 3-Sulfopyruvate  (cytosol)
   Genes: QNRV01000001_1_105

8. 3-Sulfino-L-alanine:2-oxoglutarate aminotransferase, EC 2.6.1.1, 2.6.1.57, 2.6.1.27
   2-Oxoglutarate + 3-Sulfinoalanine ⇌ L-Glutamate + 3-Sulfinopyruvate  (cytosol)
   Genes: QNRV01000001_1_105

9. 5-Hydroxy-L-tryptophan:2-oxoglutarate aminotransferase, EC 2.6.1.1, 2.6.1.57, 2.6.1.27
   2-Oxoglutarate + 5-Hydroxy-L-tryptophan ⇌ L-Glutamate + 5-Hydroxyindolepyruvate  (cytosol)
   Genes: QNRV01000001_1_105

10. 2-keto-4-methylthiobutyrate transamination, EC 2.6.1.1, 2.6.1.57, 2.6.1.27
   L-Glutamate + 4-methylthio 2-oxobutyrate ⇌ 2-Oxoglutarate + L-Methionine  (cytosol)
   Genes: QNRV01000001_1_105

11. L-erythro-4-Hydroxyglutamate:2-oxoglutarate aminotransferase, EC 2.6.1.1, 2.6.1.57, 2.6.1.27
   2-Oxoglutarate + (2S,4R)-2-amino-4-hydroxypentanedioate ⇌ L-Glutamate + (2R)-2-hydroxy-4-oxopentanedioate  (cytosol)
   Genes: QNRV01000001_1_105

12. L-arogenate:2-oxoglutarate aminotransferase, EC 2.6.1.1, 2.6.1.57, 2.6.1.27
   Oxaloacetate + Pretyrosine ⇌ L-Aspartate + Prephenate  (cytosol)
   Genes: QNRV01000001_1_105

Genes: QNRV01000001_1_105, QNRV01000001_1_62, QNRV01000014_1_13, QNRV01000023_1_28